model_PKT_Acetone_iML1515 (anicetdji/metabolic-modelling): Threonine and Lysine Metabolism
Organism: Escherichia coli str. K-12 substr. MG1655
20 reactions and 26 genes.
The model file names no subsystems; reactions are grouped by the subsystem or pathway that their identifiers have in BiGG, VMH, KEGG or MetaCyc, so a group may be only a fragment of its pathway.

reaction | equation | compartment | EC | gene rule | PMID
Aspartate kinase | L-Aspartate + ATP <=> 4-Phospho-L-aspartate + ADP | cytosol | 2.7.2.4 | thrA or metL or lysC | -
Aspartate-semialdehyde dehydrogenase | L-Aspartate 4-semialdehyde + NADP+ + Phosphate <=> 4-Phospho-L-aspartate + H+ + NADPH | cytosol | 1.2.1.11 | asd | -
L-allo-threonine dehydrogenase | L-Allo-threonine + NADP+ <=> L-2-Amino-3-oxobutanoate + H+ + NADPH | cytosol | 1.1.1.381 | ydfG | -
L-2-amino-3-oxobutanoate decarboxylation (spontaneous) | L-2-Amino-3-oxobutanoate + H+ => Aminoacetone + CO2 | cytosol | 1.1.1.381 | none (spontaneous) | -
Aminopropanol dehydrogenase reversible | Aminoacetone + H+ + NADH <=> 1-Aminopropan-2-ol + NAD+ | cytosol | 1.1.1.75, 2.3.1.37 | gldA | -
Homoserine dehydrogenase (NADPH) | L-Homoserine + NADP+ <=> L-Aspartate 4-semialdehyde + H+ + NADPH | cytosol | 1.1.1.3 | metL or thrA | -
Dihydrodipicolinate synthase | L-Aspartate 4-semialdehyde + Pyruvate => 2,3-Dihydrodipicolinate + 2 H2O + H+ | cytosol | - | dapA | -
Dihydrodipicolinate reductase (NADPH) | 2,3-Dihydrodipicolinate + H+ + NADPH => NADP+ + 2,3,4,5-Tetrahydrodipicolinate | cytosol | 1.3.1.26 | dapB | -
Tetrahydrodipicolinate succinylase | H2O + Succinyl-CoA + 2,3,4,5-Tetrahydrodipicolinate => CoA + N-Succinyl-2-L-amino-6-oxoheptanedioate | cytosol | 2.3.1.117 | dapD | -
Succinyldiaminopimelate transaminase | 2-Oxoglutarate + N-Succinyl-LL-2,6-diaminoheptanedioate <=> L-Glutamate + N-Succinyl-2-L-amino-6-oxoheptanedioate | cytosol | 2.6.1.17 | argD or puuE or astC or gabT or serC | -
Homoserine kinase | ATP + L-Homoserine => ADP + H+ + O-Phospho-L-homoserine | cytosol | 2.7.1.39 | thrB | -
Threonine synthase | H2O + O-Phospho-L-homoserine => Phosphate + L-Threonine | cytosol | 4.2.3.1 | thrC | -
Threonine aldolase | L-Threonine => Acetaldehyde + Glycine | cytosol | 4.1.2.48, 4.1.2.5 | glyA or ltaE | -
Phospho-L-threonine phosphatase (periplasmic) | H2O + L-Threonine O-3-phosphate => Phosphate + L-Threonine | periplasm | 3.1.3 | aphA or phoA | -
Succinyl-diaminopimelate desuccinylase | H2O + N-Succinyl-LL-2,6-diaminoheptanedioate => LL-2,6-Diaminoheptanedioate + Succinate | cytosol | 3.5.1.18 | dapE | -
Diaminopimelate epimerase | LL-2,6-Diaminoheptanedioate <=> Meso-2,6-Diaminoheptanedioate | cytosol | 5.1.1.7 | dapF | -
Diaminopimelate decarboxylase | Meso-2,6-Diaminoheptanedioate + H+ => CO2 + L-Lysine | cytosol | 4.1.1.20 | lysA | -
Lysine 2,3-aminomutase | L-Lysine <=> (3S)-3,6-Diaminohexanoate | cytosol | 5.4.3.2 | epmB | -
Lysine decarboxylase | H+ + L-Lysine => 1,5-Diaminopentane + CO2 | cytosol | 4.1.1.18 | ldcC or cadA | -
L-allo-Threonine Aldolase | L-Allo-threonine => Acetaldehyde + Glycine | cytosol | - | glyA or ltaE | -

Genes: gldA, asd, thrA, metL, lysC, ydfG, lysA, dapF, dapB, dapA, thrB, epmB, ldcC, cadA, aphA, phoA, dapE, argD, puuE, astC, gabT, serC, dapD, glyA, ltaE, thrC